# Cardiolipin Biosynthesis CL(i-13:0/a-25:0/18:2(9Z,11Z)/i-21:0) (SMP0056575, PW057493)

Organism: Homo sapiens
Category: Disease

## Description
Cardiolipin (CL) is an important component of the inner mitochondrial membrane where it constitutes about 20% of the total lipid composition. It is essential for the optimal function of numerous enzymes that are involved in mitochondrial energy metabolism. (Wikipedia) Cardiolipin biosynthesis occurs mainly in the mitochondria, but there also exists an alternative synthesis route for CDP-diacylglycerol that takes place in the endoplasmic reticulum. This second route may supplement this pathway. All membrane-localized enzymes are coloured dark green in the image. First, dihydroxyacetone phosphate (or glycerone phosphate) from glycolysis is used by the cytosolic enzyme glycerol-3-phosphate dehydrogenase [NAD(+)] to synthesize sn-glycerol 3-phosphate. Second, the mitochondrial outer membrane enzyme glycerol-3-phosphate acyltransferase esterifies an acyl-group to the sn-1 position of sn-glycerol 3-phosphate to form 1-acyl-sn-glycerol 3-phosphate (lysophosphatidic acid or LPA). Third, the enzyme 1-acyl-sn-glycerol-3-phosphate acyltransferase converts LPA into phosphatidic acid (PA or 1,2-diacyl-sn-glycerol 3-phosphate) by esterifying an acyl-group to the sn-2 position of the glycerol backbone. PA is then transferred to the inner mitochondrial membrane to continue cardiolipin synthesis. Fourth, magnesium-dependent phosphatidate cytidylyltransferase catalyzes the conversion of PA into CDP-diacylglycerol. Fifth, CDP-diacylglycerol--glycerol-3-phosphate 3-phosphatidyltransferase synthesizes phosphatidylglycerophosphate (PGP). Sixth, phosphatidylglycerophosphatase and protein-tyrosine phosphatase dephosphorylates PGP to form phosphatidylglycerol (PG). Last, cardiolipin synthase catalyzes the synthesis of cardiolipin by transferring a phosphatidyl group from a second CDP-diacylglycerol to PG. It requires a divalent metal cation cofactor. Newly synthesized cardiolipins undergo remodeling, a process carried out by the enzyme tafazzin. A mutated tafazzin gene disrupts this post-synthetic remodeling and causes Barth syndrome (BTHS), an X-linked human disease (PMID: 16973164). BTHS patients seem to lack acyl specificity and consequently, many potential cardiolipin species can exist (PMID: 16226238).

## Reactions and transport
1. NADH + Dihydroxyacetone phosphate + Hydrogen Ion => NAD + Glycerol 3-phosphate; catalyst: Glycerol-3-phosphate dehydrogenase [NAD(+)], cytoplasmic (GPD1)
2. Isotridecanoyl-CoA + Glycerol 3-phosphate => Coenzyme A + LPA(i-13:0/0:0); catalyst: Glycerol-3-phosphate acyltransferase 1, mitochondrial (GPAM)
3. LPA(i-13:0/0:0) + Anteisopentacosanoyl-CoA => Coenzyme A + PA(i-13:0/a-25:0); catalyst: 1-acyl-sn-glycerol-3-phosphate acyltransferase epsilon (AGPAT5)
4. Cytidine triphosphate + PA(i-13:0/a-25:0) => CDP-DG(i-13:0/a-25:0) + Pyrophosphate; catalyst: Phosphatidate cytidylyltransferase 2 (CDS2); EC 2.7.7.41
5. CDP-DG(i-13:0/a-25:0) + Glycerol 3-phosphate => Cytidine monophosphate + PGP(i-13:0/a-25:0); catalyst: CDP-diacylglycerol--glycerol-3-phosphate 3-phosphatidyltransferase, mitochondrial (PGS1); EC 2.7.8.5
6. Water + PGP(i-13:0/a-25:0) => PG(i-13:0/a-25:0) + Phosphate; catalyst: Phosphatidylglycerophosphatase and protein-tyrosine phosphatase 1 (PTPMT1)
7. PG(i-13:0/a-25:0) + CDP-DG(18:2(9Z,11Z)/i-21:0) => CL(i-13:0/a-25:0/18:2(9Z,11Z)/i-21:0) + Cytidine monophosphate; catalyst: Cardiolipin synthase (CRLS1)

## Linked pathways
Glycolysis via Dihydroxyacetone phosphate

## Proteins
Phosphatidate cytidylyltransferase 2 (CDS2, O95674); Cardiolipin synthase (CRLS1, Q9UJA2); CDP-diacylglycerol--glycerol-3-phosphate 3-phosphatidyltransferase, mitochondrial (PGS1, Q32NB8); Glycerol-3-phosphate acyltransferase 1, mitochondrial (GPAM, Q9HCL2); Glycerol-3-phosphate dehydrogenase [NAD(+)], cytoplasmic (GPD1, P21695); Phosphatidylglycerophosphatase and protein-tyrosine phosphatase 1 (PTPMT1, Q8WUK0); 1-acyl-sn-glycerol-3-phosphate acyltransferase epsilon (AGPAT5, Q9NUQ2)

## Metabolites
Anteisopentacosanoyl-CoA; CDP-DG(18:2(9Z,11Z)/i-21:0); CDP-DG(i-13:0/a-25:0); CL(i-13:0/a-25:0/18:2(9Z,11Z)/i-21:0); Coenzyme A; Cytidine monophosphate; Cytidine triphosphate; Dihydroxyacetone phosphate; Glycerol 3-phosphate; Hydrogen Ion; Isotridecanoyl-CoA; LPA(i-13:0/0:0); NAD; NADH; PA(i-13:0/a-25:0); PG(i-13:0/a-25:0); PGP(i-13:0/a-25:0); Phosphate; Pyrophosphate; Water

## References
PMID 16678169, PMID 21173190, PMID 22409430, PMID 18238778, PMID 16460752, PMID 24549054, PMID 7772607, PMID 14702039, PMID 17974005